SRR9220076.asm1 (Gibbons-Lab/2021_microbiome_course_data): PHAs Metabolism
Organism: an organism or community that the file does not name
96 reactions and 4 genes.
The model file names no subsystems; reactions are grouped by the subsystem or pathway that their identifiers have in BiGG, VMH, KEGG or MetaCyc, so a group may be only a fragment of its pathway.

- (R)-3-Hydroxyoctanoyl-[acyl-carrier protein] + CoA <-> Acyl carrier protein + (R)-Hydroxyoctanoyl-CoA in the cytosol. 3 Hydroxyacyl ACPCoA Transacylase, no gene assigned. MetaNetX MNXR94875.
- (R)-Hydroxyoctanoyl-CoA <-> H2O + Trans-Oct-2-enoyl-CoA in the cytosol. 3 hydroxyacyl Coa dehydratase   3R  3 hydroxyoctanoyl CoA, encoded by k141_220_7.
- (R)-Hydroxyoctanoyl-CoA + H2O -> 3 hydroxyoctanoic acid + CoA + H+ in the cytosol. R hydroxy acyl CoA thioesterase  C80, encoded by k141_30_79.
- 3 hydroxyoctanoic acid + ATP + CoA -> (R)-Hydroxyoctanoyl-CoA + AMP + Diphosphate in the cytosol. R 3 Hydroxyacid Acyl CoA Synthetase  C80, encoded by k141_152_9.
- 3-Oxooctanoyl-CoA + H+ + NADPH <-> (R)-Hydroxyoctanoyl-CoA + NADP+ in the cytosol. 3R  3 Hydroxyacyl CoANADP oxidoreductase (EC 1.1.1.36), encoded by k141_268_101. MetaNetX MNXR104024.
- ATP + (R)-3-Hydroxybutanoate + CoA -> (R)-3-Hydroxybutyryl-CoA + AMP + Diphosphate in the cytosol. R 3 Hydroxyacid Acyl CoA Synthetase  C40, encoded by k141_152_9.
- 3 Hydroxy 4 acetylthiobutanyl CoA + H2O -> 3 Hydroxy 4 acetylthiobutanoic acid + CoA + H+ in the cytosol. 3 Hydroxy 4 Acetylthiobutanoyl CoA Hydrolase, encoded by k141_30_79.
- 3-Oxodecanoyl-CoA + H+ + NADPH <-> (R)-Hydroxydecanoyl-CoA + NADP+ in the cytosol. 3R  3 Hydroxyacyl CoANADP oxidoreductase (EC 1.1.1.36), encoded by k141_268_101. MetaNetX MNXR104020.
- (R)-Hydroxydecanoyl-CoA <-> Trans-Dec-2-enoyl-CoA + H2O in the cytosol. 3 hydroxyacyl Coa dehydratase   3R  3 hydroxydecanoyl CoA, encoded by k141_220_7.
- (R)-Hydroxydecanoyl-CoA + H2O -> 3 hydroxydecanoic acid + CoA + H+ in the cytosol. R hydroxy acyl CoA thioesterase  C100, encoded by k141_30_79.
- 3 hydroxydecanoic acid + ATP + CoA -> (R)-Hydroxydecanoyl-CoA + AMP + Diphosphate in the cytosol. R 3 Hydroxyacid Acyl CoA Synthetase  C100, encoded by k141_152_9.
- 3 oxo 4Z decenoyl CoA + H+ + NADPH <-> 3 Hydroxy 4Z decenoyl CoA + NADP+ in the cytosol. 3R  3 Hydroxyacyl CoANADP oxidoreductase, encoded by k141_268_101.
- 3 Hydroxy 4Z decenoyl CoA <-> 2 trans 4 cis decadienoyl CoA + H2O in the cytosol. 3 hydroxyacyl Coa dehydratase   R  3 hydroxy  4Z  decenyl CoA, encoded by k141_220_7.
- 3 Hydroxy 4Z decenoyl CoA + H2O -> 3 Hydroxy 4Z decenic acid + CoA + H+ in the cytosol. R hydroxy phenyl acyl CoA thioesterase  C101, encoded by k141_30_79.
- 3 Hydroxy 4Z decenic acid + ATP + CoA -> 3 Hydroxy 4Z decenoyl CoA + AMP + Diphosphate in the cytosol. R 3 Hydroxyacid Acyl CoA Synthetase  C101, encoded by k141_152_9.
- 3-Oxododecanoyl-CoA + H+ + NADPH <-> (R)-3-Hydroxydodecanoyl-CoA + NADP+ in the cytosol. R  Hydroxyacyl CoANADP oxidoreductase, encoded by k141_268_101. Rhea 45848, 45849; MetaNetX MNXR104021.
- (R)-3-Hydroxydodecanoyl-CoA <-> Trans-Dodec-2-enoyl-CoA + H2O in the cytosol. 3 hydroxyacyl Coa dehydratase   3R  3 hydroxydodecanoyl CoA, encoded by k141_220_7.
- (R)-3-Hydroxydodecanoyl-CoA + H2O -> 3 Hydroxydodecanoic acid + CoA + H+ in the cytosol. R hydroxy acyl CoA thioesterase  C120, encoded by k141_30_79.
- 3 Hydroxydodecanoic acid + ATP + CoA -> (R)-3-Hydroxydodecanoyl-CoA + AMP + Diphosphate in the cytosol. R 3 Hydroxyacid Acyl CoA Synthetase  C120, encoded by k141_152_9.
- 3 oxo 5Z dodedecenyl CoA + H+ + NADPH <-> (R)-Hydroxydodecanoyl-5-en-CoA + NADP+ in the cytosol. R  Hydroxyacyl CoANADP oxidoreductase, encoded by k141_268_101.
- (R)-Hydroxydodecanoyl-5-en-CoA <-> Trans cis dodedeca 2 5 dienoyl CoA + H2O in the cytosol. 3 hydroxyacyl Coa dehydratase   3R  3 hydroxy  5Z  dodedecenyl CoA, encoded by k141_220_7.
- (R)-Hydroxydodecanoyl-5-en-CoA + H2O -> 3 Hydroxydodecanoic 5 en acid + CoA + H+ in the cytosol. R hydroxy acyl CoA thioesterase  C121, encoded by k141_30_79.
- 3 Hydroxydodecanoic 5 en acid + ATP + CoA -> (R)-Hydroxydodecanoyl-5-en-CoA + AMP + Diphosphate in the cytosol. R 3 Hydroxyacid Acyl CoA Synthetase  C121, encoded by k141_152_9.
- 3 oxo 6Z dodedecenyl CoA + H+ + NADPH <-> 3 hydroxy 6Z dodedecenyl CoA + NADP+ in the cytosol. R  Hydroxyacyl CoANADP oxidoreductase, encoded by k141_268_101.
- 3 hydroxy 6Z dodedecenyl CoA <-> Trans cis dodedec 2 6 dienoyl CoA + H2O in the cytosol. 3 hydroxyacyl Coa dehydratase   R  3 hydroxy  6Z  dodedecenyl CoA, encoded by k141_220_7.
- 3 hydroxy 6Z dodedecenyl CoA + H2O -> 3 Hydroxydodecanoic 6 en acid + CoA + H+ in the cytosol. R hydroxy acyl CoA thioesterase  C121d6, encoded by k141_30_79.
- 3 Hydroxydodecanoic 6 en acid + ATP + CoA -> 3 hydroxy 6Z dodedecenyl CoA + AMP + Diphosphate in the cytosol. R 3 Hydroxyacid Acyl CoA Synthetase  C121d6, encoded by k141_152_9.
- 3-Oxotetradecanoyl-CoA + H+ + NADPH <-> (R)-3-hydroxytetradecanoyl-coa + NADP+ in the cytosol. 3R  3 Hydroxyacyl CoANADP oxidoreductase (EC 1.1.1.36), encoded by k141_268_101. MetaNetX MNXR104022.
- (R)-3-hydroxytetradecanoyl-coa <-> H2O + Trans-Tetradec-2-enoyl-CoA in the cytosol. 3 hydroxyacyl Coa dehydratase   3R  3 hydroxytetradecanoyl CoA, encoded by k141_220_7.
- (R)-3-hydroxytetradecanoyl-coa + H2O -> 3 Hydroxytetradecanoic acid + CoA + H+ in the cytosol. R hydroxy acyl CoA thioesterase  C140, encoded by k141_30_79.
- 3 Hydroxytetradecanoic acid + ATP + CoA -> (R)-3-hydroxytetradecanoyl-coa + AMP + Diphosphate in the cytosol. R 3 Hydroxyacid Acyl CoA Synthetase  C140, encoded by k141_152_9.
- 3 oxo 5Z tetradecenyl CoA + H+ + NADPH <-> 3 hydroxy 5Z tetradecenyl CoA + NADP+ in the cytosol. R  Hydroxyacyl CoANADP oxidoreductase, encoded by k141_268_101.
- 3 hydroxy 5Z tetradecenyl CoA <-> H2O + Trans cis tetradeca 2 5 dienoyl CoA in the cytosol. 3 hydroxyacyl Coa dehydratase   3R  3 hydroxy  5Z  tetradecenyl CoA, encoded by k141_220_7.
- 3 hydroxy 5Z tetradecenyl CoA + H2O -> 3 hydroxy 5Z tetradecenic acid + CoA + H+ in the cytosol. R hydroxy acyl CoA thioesterase  C141, encoded by k141_30_79.
- 3 hydroxy 5Z tetradecenic acid + ATP + CoA -> 3 hydroxy 5Z tetradecenyl CoA + AMP + Diphosphate in the cytosol. R 3 Hydroxyacid Acyl CoA Synthetase  C141, encoded by k141_152_9.
- 3 oxo 7Z tetradecenyl CoA + H+ + NADPH <-> (R)-3-hydroxy-cis-myristol-7-eoyl-CoA + NADP+ in the cytosol. R  Hydroxyacyl CoANADP oxidoreductase, encoded by k141_268_101.
- (R)-3-hydroxy-cis-myristol-7-eoyl-CoA <-> H2O + Trans cis tetradeca 2 7 dienoyl CoA in the cytosol. 3 hydroxyacyl Coa dehydratase   3R  3 hydroxy  7Z  tetradecenyl CoA, encoded by k141_220_7.
- (R)-3-hydroxy-cis-myristol-7-eoyl-CoA + H2O -> 3 hydroxy cis myristol 7 en + CoA + H+ in the cytosol. R hydroxy acyl CoA thioesterase  C141, encoded by k141_30_79.
- 3 hydroxy cis myristol 7 en + ATP + CoA -> (R)-3-hydroxy-cis-myristol-7-eoyl-CoA + AMP + Diphosphate in the cytosol. R 3 Hydroxyacid Acyl CoA Synthetase  C141, encoded by k141_152_9.
- 3 oxo 5Z 8Z tetradec dienyl CoA + H+ + NADPH <-> 3 hydroxy 5Z 8Z tetradecedienyl CoA + NADP+ in the cytosol. R  Hydroxyacyl CoANADP oxidoreductase, encoded by k141_268_101.
- 3 hydroxy 5Z 8Z tetradecedienyl CoA <-> H2O + Trans cis cis tetradec 2 5 8 trienoyl CoA in the cytosol. 3 hydroxyacyl Coa dehydratase   3R  3 hydroxy 5Z 8Z  tetradecedienyl CoA, encoded by k141_220_7.
- 3 hydroxy 5Z 8Z tetradecedienyl CoA + H2O -> 3 hydroxy 5Z 8Z tetradecedienic acid + CoA + H+ in the cytosol. R hydroxy acyl CoA thioesterase  C142, encoded by k141_30_79.
- 3 hydroxy 5Z 8Z tetradecedienic acid + ATP + CoA -> 3 hydroxy 5Z 8Z tetradecedienyl CoA + AMP + Diphosphate in the cytosol. R 3 Hydroxyacid Acyl CoA Synthetase  C142, encoded by k141_152_9.
- 3-Oxohexanoyl-CoA + H+ + NADPH <-> (R)-Hydroxyhexanoyl-CoA + NADP+ in the cytosol. 3R  3 Hydroxyacyl CoANADP oxidoreductase (EC 1.1.1.36), encoded by k141_268_101. MetaNetX MNXR104023.
- (R)-Hydroxyhexanoyl-CoA <-> H2O + Trans-Hex-2-enoyl-CoA in the cytosol. 3 hydroxyacyl Coa dehydratase   3R  3 hydroxyhexanoyl CoA, encoded by k141_220_7.
- (R)-Hydroxyhexanoyl-CoA + H2O -> 3 hydroxyhexanoic acid + CoA + H+ in the cytosol. R hydroxy acyl CoA thioesterase  C60, encoded by k141_30_79.
- 3 hydroxyhexanoic acid + ATP + CoA -> (R)-Hydroxyhexanoyl-CoA + AMP + Diphosphate in the cytosol. R 3 Hydroxyacid Acyl CoA Synthetase  C60, encoded by k141_152_9.
- 3 oxoheptanoyl CoA + H+ + NADPH <-> 3 Hydroxyheptanoyl CoA + NADP+ in the cytosol. 3R  3 Hydroxyacyl CoANADP oxidoreductase, encoded by k141_268_101.
- 3 Hydroxyheptanoyl CoA <-> H2O + Hep 2 enoyl CoA in the cytosol. 3 hydroxyacyl Coa dehydratase   3R  3 hydroxyheptanoyl CoA, encoded by k141_220_7.
- 3 Hydroxyheptanoyl CoA + H2O -> 3 hydroxyheptanoic acid + CoA + H+ in the cytosol. R hydroxy acyl CoA thioesterase  C70, encoded by k141_30_79.
- 3 hydroxyheptanoic acid + ATP + CoA -> 3 Hydroxyheptanoyl CoA + AMP + Diphosphate in the cytosol. R 3 Hydroxyacid Acyl CoA Synthetase  C70, encoded by k141_152_9.
- 3 Oxononanoyl CoA + H+ + NADPH <-> 3 Hydroxynonanoyl CoA + NADP+ in the cytosol. 3R  3 Hydroxyacyl CoANADP oxidoreductase, encoded by k141_268_101.
- 3 Hydroxynonanoyl CoA <-> H2O + Nona 2 enoyl CoA in the cytosol. 3 hydroxyacyl Coa dehydratase   3R  3 hydroxynonanoyl CoA, encoded by k141_220_7.
- 3 Hydroxynonanoyl CoA + H2O -> 3 hydroxynonanoic acid + CoA + H+ in the cytosol. R hydroxy acyl CoA thioesterase  C90, encoded by k141_30_79.
- 3 hydroxynonanoic acid + ATP + CoA -> 3 Hydroxynonanoyl CoA + AMP + Diphosphate in the cytosol. R 3 Hydroxyacid Acyl CoA Synthetase  C90, encoded by k141_152_9.
- 3 Oxophenyldecanoyl CoA + H+ + NADPH <-> 3 Hydroxyphenyldecanoyl CoA + NADP+ in the cytosol. R  Hydroxyacyl CoANADP oxidoreductase, encoded by k141_268_101.
- 3 Hydroxyphenyldecanoyl CoA <-> H2O + Phenyl deca 2 enoyl CoA in the cytosol. 3 hydroxyacyl Coa dehydratase   3R  3 hydroxyphenyldecanoyl CoA, encoded by k141_220_7.
- 3 Hydroxyphenyldecanoyl CoA + H2O -> 3 Hydroxy 10 phenyldecanoic acid + CoA + H+ in the cytosol. R hydroxy phenyl acyl CoA thioesterase  Phenyl C100, encoded by k141_30_79.
- 3 Hydroxy 10 phenyldecanoic acid + ATP + CoA -> 3 Hydroxyphenyldecanoyl CoA + AMP + Diphosphate in the cytosol. R 3 Hydroxyacid Acyl CoA Synthetase  Phenyl C100, encoded by k141_152_9.
- 3 Oxophenylbutanoyl CoA + H+ + NADPH <-> 3 Hydroxyphenylbutanoyl CoA + NADP+ in the cytosol. R  Hydroxyacyl CoANADP oxidoreductase, encoded by k141_268_101.
- 3 Hydroxyphenylbutanoyl CoA <-> H2O + 4 Phenyl but 2 enoyl CoA in the cytosol. 3 hydroxyacyl Coa dehydratase   3R  3 hydroxyphenylbutanoyl CoA, encoded by k141_220_7.
- 3 Hydroxyphenylbutanoyl CoA + H2O -> 3 Hydroxyphenylbutanoic acid + CoA + H+ in the cytosol. R hydroxy phenyl acyl CoA thioesterase  Phenyl C40, encoded by k141_30_79.
- 3 Hydroxyphenylbutanoic acid + ATP + CoA -> 3 Hydroxyphenylbutanoyl CoA + AMP + Diphosphate in the cytosol. R 3 Hydroxyacid Acyl CoA Synthetase  Phenyl C40, encoded by k141_152_9.
- 3 Oxophenylpentanoyl CoA + H+ + NADPH <-> 3 Hydroxyphenylpentanoyl CoA + NADP+ in the cytosol. R  Hydroxyacyl CoANADP oxidoreductase, encoded by k141_268_101.
- 3 Hydroxyphenylpentanoyl CoA <-> H2O + Phenyl pent 2 enoyl CoA in the cytosol. 3 hydroxyacyl Coa dehydratase   3R  3 hydroxyphenylpentanoyl CoA, encoded by k141_220_7.
- 3 Hydroxyphenylpentanoyl CoA + H2O -> 3 Hydroxy 5 phenylpentanoic acic + CoA + H+ in the cytosol. R hydroxy phenyl acyl CoA thioesterase  Phenyl C50, encoded by k141_30_79.
- 3 Hydroxy 5 phenylpentanoic acic + ATP + CoA -> 3 Hydroxyphenylpentanoyl CoA + AMP + Diphosphate in the cytosol. R 3 Hydroxyacid Acyl CoA Synthetase  Phenyl C50, encoded by k141_152_9.
- 3 Oxophenylhexanoyl CoA + H+ + NADPH <-> 3 Hydroxyphenylhexanoyl CoA + NADP+ in the cytosol. R  Hydroxyacyl CoANADP oxidoreductase, encoded by k141_268_101.
- 3 Hydroxyphenylhexanoyl CoA <-> H2O + Phenyl hexa 2 enoyl CoA in the cytosol. 3 hydroxyacyl Coa dehydratase   3R  3 hydroxyphenylhexanoyl CoA, encoded by k141_220_7.
- 3 Hydroxyphenylhexanoyl CoA + H2O -> 3 Hydroxy 6 phenylhexanoic acid + CoA + H+ in the cytosol. R hydroxy phenyl acyl CoA thioesterase  Phenyl C60, encoded by k141_30_79.
- 3 Hydroxy 6 phenylhexanoic acid + ATP + CoA -> 3 Hydroxyphenylhexanoyl CoA + AMP + Diphosphate in the cytosol. R 3 Hydroxyacid Acyl CoA Synthetase  Phenyl C60, encoded by k141_152_9.
- 3 Oxophenylheptanoyl CoA + H+ + NADPH <-> 3 Hydroxyphenylheptanoyl CoA + NADP+ in the cytosol. R  Hydroxyacyl CoANADP oxidoreductase, encoded by k141_268_101.
- 3 Hydroxyphenylheptanoyl CoA <-> H2O + Phenyl hepta 2 enoyl CoA in the cytosol. 3 hydroxyacyl Coa dehydratase   3R  3 hydroxyphenylheptanoyl CoA, encoded by k141_220_7.
- 3 Hydroxyphenylheptanoyl CoA + H2O -> 3 Hydroxy 7 phenylheptanoic acid + CoA + H+ in the cytosol. R hydroxy phenyl acyl CoA thioesterase  Phenyl C70, encoded by k141_30_79.
- 3 Hydroxy 7 phenylheptanoic acid + ATP + CoA -> 3 Hydroxyphenylheptanoyl CoA + AMP + Diphosphate in the cytosol. R 3 Hydroxyacid Acyl CoA Synthetase  Phenyl C70, encoded by k141_152_9.
- 3 Oxophenyloctanoyl CoA + H+ + NADPH <-> 3 Hydroxyphenyloctanoyl CoA + NADP+ in the cytosol. R  Hydroxyacyl CoANADP oxidoreductase, encoded by k141_268_101.
- 3 Hydroxyphenyloctanoyl CoA <-> H2O + Phenyl octa 2 enoyl CoA in the cytosol. 3 hydroxyacyl Coa dehydratase   3R  3 hydroxyphenyloctanoyl CoA, encoded by k141_220_7.
- 3 Hydroxyphenyloctanoyl CoA + H2O -> 3 Hydroxy 8 phenyloctanoic acid + CoA + H+ in the cytosol. R hydroxy phenyl acyl CoA thioesterase  Phenyl C80, encoded by k141_30_79.
- 3 Hydroxy 8 phenyloctanoic acid + ATP + CoA -> 3 Hydroxyphenyloctanoyl CoA + AMP + Diphosphate in the cytosol. R 3 Hydroxyacid Acyl CoA Synthetase  Phenyl C80, encoded by k141_152_9.
- 3 Oxophenylnonanoyl CoA + H+ + NADPH <-> 3 Hydroxyphenylnonanoyl CoA + NADP+ in the cytosol. R  Hydroxyacyl CoANADP oxidoreductase, encoded by k141_268_101.
- 3 Hydroxyphenylnonanoyl CoA <-> H2O + Phenyl nona 2 enoyl CoA in the cytosol. 3 hydroxyacyl Coa dehydratase   3R  3 hydroxyphenylnonanoyl CoA, encoded by k141_220_7.
- 3 Hydroxyphenylnonanoyl CoA + H2O -> 3 Hydroxy 9 phenylnonanoic acid + CoA + H+ in the cytosol. R hydroxy phenyl acyl CoA thioesterase  Phenyl C90, encoded by k141_30_79.
- 3 Hydroxy 9 phenylnonanoic acid + ATP + CoA -> 3 Hydroxyphenylnonanoyl CoA + AMP + Diphosphate in the cytosol. R 3 Hydroxyacid Acyl CoA Synthetase  Phenyl C90, encoded by k141_152_9.
- 3 Oxo 6 acetylthiohexanoyl CoA + H+ + NADPH <-> 3 Hydroxy 6 acetylthiohexanoyl CoA + NADP+ in the cytosol. R  Hydroxyacyl CoANADP oxidoreductase, encoded by k141_268_101.
- 3 Hydroxy 6 acetylthiohexanoyl CoA <-> 6 acetylthiohex 2 enoyl CoA + H2O in the cytosol. 3 hydroxyacyl Coa dehydratase   3R  3 hydroxy 6 acetylthiohexanoyl CoA, encoded by k141_220_7.
- 3 Hydroxy 6 acetylthiohexanoyl CoA + H2O -> 3 Hydroxy 6acetylthiohexanoic acid + CoA + H+ in the cytosol. R hydroxy acetylthio acyl CoA thioesterase  Acetylthio C60, encoded by k141_30_79.
- 3 Hydroxy 6acetylthiohexanoic acid + ATP + CoA -> 3 Hydroxy 6 acetylthiohexanoyl CoA + AMP + Diphosphate in the cytosol. R 3 Hydroxyacid Acyl CoA Synthetase  Acetylthio C60, encoded by k141_152_9.
- 3 Hydroxyhexadecanoic acid + ATP + CoA -> 3 Hydroxyhexadecanoyl CoA + AMP + Diphosphate in the cytosol. R 3 Hydroxyacid Acyl CoA Synthetase  C160, encoded by k141_152_9.
- 3 Hydroxyhexadecanoyl CoA <-> H2O + Trans-Hexadec-2-enoyl-CoA in the cytosol. 3 hydroxyacyl Coa dehydratase   3R  3 hydroxyhexadecanoyl CoA, encoded by k141_220_7.
- 3 Hydroxyhexadecanoyl CoA + H2O -> 3 Hydroxyhexadecanoic acid + CoA + H+ in the cytosol. R hydroxy acyl CoA thioesterase  C160, encoded by k141_30_79.
- 3 Hydroxypentanoic acid + ATP + CoA -> 3 Hydroxpypentoyl CoA + AMP + Diphosphate in the cytosol. R 3 Hydroxyacid Acyl CoA Synthetase  C50, encoded by k141_152_9.
- 3 Hydroxpypentoyl CoA <-> H2O + Pent-2-enoyl-CoA in the cytosol. 3 hydroxyacyl Coa dehydratase   3R  3 hydroxypentanoyl CoA, encoded by k141_220_7.
- 3 Hydroxpypentoyl CoA + H2O -> 3 Hydroxypentanoic acid + CoA + H+ in the cytosol. R hydroxy acyl CoA thioesterase  C50, encoded by k141_30_79.
- 3 Hydroxy 4 acetylthiobutanoic acid + ATP + CoA -> 3 Hydroxy 4 acetylthiobutanyl CoA + AMP + Diphosphate in the cytosol. R 3 Hydroxyacid Acyl CoA Synthetase  Acetylthio C40, encoded by k141_152_9.
- 3 Hydroxy 4 acetylthiobutanyl CoA <-> 4 acetylthiobut 2 enoyl CoA + H2O in the cytosol. 3 hydroxyacyl Coa dehydratase   3R  3 hydroxy 4 acetylthiobutanoyl CoA, encoded by k141_220_7.
- 3 Hydroxy 4 acetylthiobutanyl CoA + H2O -> 3 Hydroxy 4 acetylthiobutanoic acid + CoA + H+ in the cytosol. R hydroxy acetylthio acyl CoA thioesterase  Acetylthio C40, encoded by k141_30_79.